A KEGG organism pathway
Organism: Microbacterium sp. CGR1 (Prokaryotes > Bacteria > Actinomycetota > Microbacterium)
Derived from the reference map by orthology, which does not show that the pathway is active here.

Genes:
* AKG07_11725: glycoside hydrolase [K01190; EC 3.2.1.23]
* AKG07_00020: hypothetical protein [K12373; EC 3.2.1.52]
* AKG07_00065: beta-N-acetylhexosaminidase [K12373; EC 3.2.1.52]
* AKG07_17370: hypothetical protein [K12373; EC 3.2.1.52]
* AKG07_11405: alpha-mannosidase [K01191; EC 3.2.1.24]
* AKG07_09885: beta-mannosidase [K01192; EC 3.2.1.25]
* AKG07_13015: alpha-L-fucosidase [K01206; EC 3.2.1.51]
* AKG07_13020: alpha-L-fucosidase [K01206; EC 3.2.1.51]
* AKG07_01930: hypothetical protein [K15923; EC 3.2.1.51]

Name of this pathway: Other glycan degradation - Microbacterium sp. CGR1
KEGG pathway mim00511
Class: Metabolism > Glycan biosynthesis and metabolism
